Bacillus_amyloliquefaciens_strain_ONU_553_SEED_model (emmamglass/reconstructor): Citrate cycle (TCA cycle)
Organism: Bacillus amyloliquefaciens
12 reactions and 13 genes.
The model file names no subsystems; reactions are grouped by the subsystem or pathway that their identifiers have in BiGG, VMH, KEGG or MetaCyc, so a group may be only a fragment of its pathway.

reaction | equation | compartment | EC | gene rule | PMID
(S)-malate:NAD+ oxidoreductase | NAD + L-Malate <-> NADH + Oxaloacetate + H+ | cytosol_0 | 1.1.1.299, 1.1.1.37 | fig|1390.556.peg.2736 or fig|1390.556.peg.2736 | -
acetyl CoA oxaloacetate C acetyltransferase pro S carboxymethyl forming ADP phosphorylating | ATP + CoA + Citrate <-> ADP + Phosphate + Acetyl-CoA + Oxaloacetate | cytosol_0 | 2.3.3.8 | fig|1390.556.peg.3902 | -
acetyl CoA oxaloacetate C acetyltransferase thioester hydrolysing | H2O + Acetyl-CoA + Oxaloacetate -> CoA + H+ + Citrate | cytosol_0 | 2.3.3.1, 2.3.3.16, 2.3.3.3 | (fig|1390.556.peg.2738 or fig|1390.556.peg.993) or fig|1390.556.peg.2650 | -
citrate hydro lyase cis aconitate forming | Citrate <-> H2O + cis-Aconitate | cytosol_0 | 4.2.1.3, 4.2.1.4 | fig|1390.556.peg.1876 and fig|1390.556.peg.1876 | -
isocitrate hydro lyase cis aconitate forming | Isocitrate <-> H2O + cis-Aconitate | cytosol_0 | 4.2.1.3 | fig|1390.556.peg.1876 and fig|1390.556.peg.1876 | -
Succinate:CoA ligase (ADP-forming) | ATP + CoA + Succinate <-> ADP + Phosphate + Succinyl-CoA | cytosol_0 | 6.2.1.5 | fig|1390.556.peg.1677 and fig|1390.556.peg.1676 | -
succinyl-CoA:enzyme N6-(dihydrolipoyl)lysine S-succinyltransferase | Succinyl-CoA + Dihydrolipoamide <-> CoA + S-Succinyldihydrolipoamide | cytosol_0 | 2.3.1.61 | fig|1390.556.peg.2011 | -
3-Carboxy-1-hydroxypropyl-ThPP:lipoamde | Lipoamide + 3-Carboxy-1-hydroxypropyl-ThPP <-> TPP + S-Succinyldihydrolipoamide | cytosol_0 | 1.2.4.2 | fig|1390.556.peg.2012 or fig|1390.556.peg.423 | -
2-Oxoglutarate:Thiamin diphosphate 2-oxidoreductase(decarboxylating | 2-Oxoglutarate + TPP + H+ -> CO2 + 3-Carboxy-1-hydroxypropyl-ThPP | cytosol_0 | 1.2.4.2 | fig|1390.556.peg.2012 or fig|1390.556.peg.423 | -
S malate hydro lyase fumarate forming | L-Malate <-> H2O + Fumarate | cytosol_0 | 4.2.1.2 | fig|1390.556.peg.3130 | -
Isocitrate:NADP+ oxidoreductase (decarboxylating) | NADP + Isocitrate <-> NADPH + H+ + Oxalosuccinate | cytosol_0 | 1.1.1.42 | fig|1390.556.peg.2737 | -
oxalosuccinate carboxy lyase 2 oxoglutarate forming | H+ + Oxalosuccinate -> CO2 + 2-Oxoglutarate | cytosol_0 | 1.1.1.42, 4.1.1.- | fig|1390.556.peg.2737 | -

Genes: fig|1390.556.peg.2737, fig|1390.556.peg.3902, fig|1390.556.peg.2012, fig|1390.556.peg.423, fig|1390.556.peg.2011, fig|1390.556.peg.2736, fig|1390.556.peg.1677, fig|1390.556.peg.1676, fig|1390.556.peg.3130, fig|1390.556.peg.1876, fig|1390.556.peg.2738, fig|1390.556.peg.993, fig|1390.556.peg.2650